KBase model GCF_000063605.1: Vitamin B6 metabolism
Organism: Mycoplasmopsis agalactiae PG2
3 reactions and 1 gene.
The model file names no subsystems; reactions are grouped by the subsystem or pathway that their identifiers have in BiGG, VMH, KEGG or MetaCyc, so a group may be only a fragment of its pathway.

1. D-erythrose 4-phosphate:NAD+ oxidoreductase (rxn01331_c0), EC 1.2.1.72
   H2O + NAD + D-Erythrose4-phosphate => NADH + 2 H+ + 4-Phosphoerythronate  (cytosol)
   Genes: gap [MAG_RS00290]
   KEGG R01825

2. Pyridoxal 5-phosphate synthase (rxn05144_c0)
   L-Glutamine + Glyceraldehyde3-phosphate + D-Ribulose5-phosphate => 3 H2O + Phosphate + Pyridoxal phosphate + L-Glutamate + H+  (cytosol)

3. pyridoxamine:2-oxoglutarate aminotransferase (rxn04071_c0), EC 2.6.1.54
   2-Oxoglutarate + PM => D-Glutamate + Pyridoxal  (cytosol)
   KEGG R05839